Cardiolipin Biosynthesis CL(a-13:0/17:0/20:0/24:0) (SMP0224271)

Organism: Homo sapiens
Category: Metabolite Pathway / Metabolic

Summary:
Cardiolipin (CL) is an important component of the inner mitochondrial membrane where it constitutes about 20% of the total lipid composition. It is essential for the optimal function of numerous enzymes that are involved in mitochondrial energy metabolism (Wikipedia). Cardiolipin biosynthesis occurs mainly in the mitochondria, but there also exists an alternative synthesis route for CDP-diacylglycerol that takes place in the endoplasmic reticulum. This second route may supplement this pathway. All membrane-localized enzymes are coloured dark green in the image. First, dihydroxyacetone phosphate (or glycerone phosphate) from glycolysis is used by the cytosolic enzyme glycerol-3-phosphate dehydrogenase [NAD(+)] to synthesize sn-glycerol 3-phosphate. Second, the mitochondrial outer membrane enzyme glycerol-3-phosphate acyltransferase esterifies an acyl-group to the sn-1 position of sn-glycerol 3-phosphate to form 1-acyl-sn-glycerol 3-phosphate (lysophosphatidic acid or LPA). Third, the enzyme 1-acyl-sn-glycerol-3-phosphate acyltransferase converts LPA into phosphatidic acid (PA or 1,2-diacyl-sn-glycerol 3-phosphate) by esterifying an acyl-group to the sn-2 position of the glycerol backbone. PA is then transferred to the inner mitochondrial membrane to continue cardiolipin synthesis. Fourth, magnesium-dependent phosphatidate cytidylyltransferase catalyzes the conversion of PA into CDP-diacylglycerol. Fifth, CDP-diacylglycerol--glycerol-3-phosphate 3-phosphatidyltransferase synthesizes phosphatidylglycerophosphate (PGP). Sixth, phosphatidylglycerophosphatase and protein-tyrosine phosphatase dephosphorylates PGP to form phosphatidylglycerol (PG). Last, cardiolipin synthase catalyzes the synthesis of cardiolipin by transferring a phosphatidyl group from a second CDP-diacylglycerol to PG. It requires a divalent metal cation cofactor.

Reactions among these elements:
1. Dihydroxyacetone phosphate + NADH => Glycerol 3-phosphate + NAD; catalyst: Glycerol-3-phosphate dehydrogenase [NAD(+)], cytoplasmic (GPD1)
2. Anteisotridecanoyl-CoA + Glycerol 3-phosphate => Coenzyme A + LysoPA(a-13:0/0:0); catalyst: Glycerol-3-phosphate acyltransferase (GPAM)

Proteins:
Glycerol-3-phosphate dehydrogenase [NAD(+)], cytoplasmic (GPD1, P21695); 1-Acyl-sn-glycerol-3-phosphate acyltransferase epsilon (AGPAT5, Q9NUQ2); Phosphatidate cytidylyltransferase 2 (CDS2, O95674); CDP-diacylglycerol--glycerol-3-phosphate 3-phosphatidyltransferase, mitochondrial (PGS1, Q32NB8); Phosphatidylglycerophosphatase and protein-tyrosine phosphatase 1 (PTPMT1, Q8WUK0); Cardiolipin synthase (CRLS1, Q9UJA2); Glycerol-3-phosphate acyltransferase

Genes in the diagram:
GPAM

Metabolites:
Anteisotridecanoyl-CoA; CDP-DG(20:0/24:0); Coenzyme A; Cytidine monophosphate; Cytidine triphosphate; Dihydroxyacetone phosphate; Glycerol 3-phosphate; Heptadecanoyl-CoA; Hydrogen Ion; LysoPA(a-13:0/0:0); NAD; NADH; PG(16:0/16:0); Phosphate; Pyrophosphate; Water

References:
PMID 16678169, PMID 21173190, PMID 22409430, PMID 16460752, PMID 24549054, PMID 7772607, PMID 14702039, PMID 17974005